Pathway: Biosynthesis of secondary metabolites - Edaphobacter albus (part 1 of 2)
KEGG pathway edg01110
Organism: Edaphobacter albus (Prokaryotes > Bacteria > Acidobacteriota > Edaphobacter)
Genes are placed on KEGG's reference pathway by orthology. The organism may not use every step.
Class: Pathway map

Valine/isoleucine biosynthesis, pyruvate => valine / 2-oxobutanoate => isoleucine (module M00019, complete in this genome)
1) Pyruvate <=> (S)-2-Acetolactate. (S)-2-Acetolactate + CO2 <=> 2 Pyruvate (R00226, EC 2.2.1.6). Catalysed by acetolactate synthase I/II/III large subunit: ilvB (H7846_15195); acetolactate synthase I/III small subunit: ilvN (H7846_15200).
2) (S)-2-Acetolactate <=> 3-Hydroxy-3-methyl-2-oxobutanoic acid (R05071, EC 1.1.1.86). Catalysed by ketol-acid reductoisomerase: ilvC (H7846_15205).
3) 3-Hydroxy-3-methyl-2-oxobutanoic acid <=> (R)-2,3-Dihydroxy-3-methylbutanoate. (R)-2,3-Dihydroxy-3-methylbutanoate + NADP+ <=> 3-Hydroxy-3-methyl-2-oxobutanoic acid + NADPH + H+ (R04440, EC 1.1.1.86). Catalysed by ketol-acid reductoisomerase: ilvC.
  Alternative to steps 2-3: (S)-2-Acetolactate => (R)-2,3-Dihydroxy-3-methylbutanoate. (R)-2,3-Dihydroxy-3-methylbutanoate + NADP+ <=> (S)-2-Acetolactate + NADPH + H+ (R04439, EC 1.1.1.86). Catalysed by ketol-acid reductoisomerase: ilvC.
4) (R)-2,3-Dihydroxy-3-methylbutanoate <=> 3-Methyl-2-oxobutanoic acid. (R)-2,3-Dihydroxy-3-methylbutanoate <=> 3-Methyl-2-oxobutanoic acid + H2O (R04441, EC 4.2.1.9). Catalysed by dihydroxy-acid dehydratase: ilvD (H7846_15185).
5) 3-Methyl-2-oxobutanoic acid <=> L-Valine. L-Valine + 2-Oxoglutarate <=> 3-Methyl-2-oxobutanoic acid + L-Glutamate (R01214, EC 2.6.1.42). Catalysed by branched-chain amino acid aminotransferase: H7846_03740.
6) New starting compound: 2-Oxobutanoate <=> (S)-2-Aceto-2-hydroxybutanoate. Pyruvate + 2-Oxobutanoate <=> (S)-2-Aceto-2-hydroxybutanoate + CO2 (R08648, EC 2.2.1.6). Catalysed by acetolactate synthase I/II/III large subunit: ilvB; acetolactate synthase I/III small subunit: ilvN.
7) (S)-2-Aceto-2-hydroxybutanoate <=> (R)-3-Hydroxy-3-methyl-2-oxopentanoate (R05069, EC 1.1.1.86). Catalysed by ketol-acid reductoisomerase: ilvC.
8) (R)-3-Hydroxy-3-methyl-2-oxopentanoate <=> (R)-2,3-Dihydroxy-3-methylpentanoate. (R)-2,3-Dihydroxy-3-methylpentanoate + NADP+ <=> (R)-3-Hydroxy-3-methyl-2-oxopentanoate + NADPH + H+ (R05068, EC 1.1.1.86). Catalysed by ketol-acid reductoisomerase: ilvC.
9) (R)-2,3-Dihydroxy-3-methylpentanoate <=> (S)-3-Methyl-2-oxopentanoic acid. (R)-2,3-Dihydroxy-3-methylpentanoate <=> (S)-3-Methyl-2-oxopentanoic acid + H2O (R05070, EC 4.2.1.9). Catalysed by dihydroxy-acid dehydratase: ilvD.
10) (S)-3-Methyl-2-oxopentanoic acid <=> L-Isoleucine. L-Isoleucine + 2-Oxoglutarate <=> (S)-3-Methyl-2-oxopentanoic acid + L-Glutamate (R02199, EC 2.6.1.42). Catalysed by branched-chain amino acid aminotransferase: H7846_03740.

Ornithine-ammonia cycle (module M00978, complete in this genome)
1) Ammonia <=> L-Glutamine. ATP + L-Glutamate + Ammonia <=> ADP + Orthophosphate + L-Glutamine (R00253, EC 6.3.1.2). Catalysed by glutamine synthetase: H7846_03350, H7846_08510.
2) L-Glutamine <=> Carbamoyl phosphate. 2 ATP + L-Glutamine + HCO3- + H2O <=> 2 ADP + Orthophosphate + L-Glutamate + Carbamoyl phosphate (R00575, EC 6.3.5.5). Catalysed by carbamoyl-phosphate synthase large subunit: carB (H7846_10890); carbamoyl-phosphate synthase small subunit: carA (H7846_10895).
3) Carbamoyl phosphate <=> L-Citrulline. Carbamoyl phosphate + L-Ornithine <=> Orthophosphate + L-Citrulline (R01398, EC 2.1.3.3). Catalysed by ornithine carbamoyltransferase: argF (H7846_11020).
4) L-Citrulline <=> N-(L-Arginino)succinate. ATP + L-Citrulline + L-Aspartate <=> AMP + Diphosphate + N-(L-Arginino)succinate (R01954, EC 6.3.4.5). Catalysed by argininosuccinate synthase: argG (H7846_13785).
5) N-(L-Arginino)succinate <=> L-Arginine. N-(L-Arginino)succinate <=> Fumarate + L-Arginine (R01086, EC 4.3.2.1). Catalysed by argininosuccinate lyase: argH (H7846_11025).
6) L-Arginine <=> CO2 + Ammonia. L-Arginine + 2 H2O <=> L-Ornithine + CO2 + 2 Ammonia (R13308, EC 3.5.3.27). Catalysed by arginine dihydrolase: H7846_10305, H7846_11500.

Leucine biosynthesis, 2-oxoisovalerate => 2-oxoisocaproate (module M00432, complete in this genome)
1) 3-Methyl-2-oxobutanoic acid + Acetyl-CoA <=> alpha-Isopropylmalate. alpha-Isopropylmalate + CoA <=> Acetyl-CoA + 3-Methyl-2-oxobutanoic acid + H2O (R01213, EC 2.3.3.13). Catalysed by 2-isopropylmalate synthase: H7846_15150.
2) alpha-Isopropylmalate <=> (2R,3S)-3-Isopropylmalate. alpha-Isopropylmalate <=> 2-Isopropylmaleate + H2O (R03968, EC 4.2.1.33). Catalysed by 3-isopropylmalate/(R)-2-methylmalate dehydratase large subunit: leuC (H7846_15170); 3-isopropylmalate/(R)-2-methylmalate dehydratase small subunit: leuD (H7846_15175). Then: (2R,3S)-3-Isopropylmalate <=> 2-Isopropylmaleate + H2O (R04001, EC 4.2.1.33). Catalysed by 3-isopropylmalate/(R)-2-methylmalate dehydratase large subunit: leuC; 3-isopropylmalate/(R)-2-methylmalate dehydratase small subunit: leuD.
3) (2R,3S)-3-Isopropylmalate => 4-Methyl-2-oxopentanoate. (2R,3S)-3-Isopropylmalate + NAD+ <=> (2S)-2-Isopropyl-3-oxosuccinate + NADH + H+ (R04426, EC 1.1.1.85). Catalysed by 3-isopropylmalate dehydrogenase: leuB (H7846_02790), leuB (H7846_15155). Then: 4-Methyl-2-oxopentanoate + CO2 <=> (2S)-2-Isopropyl-3-oxosuccinate (R01652). Non-enzymatic.

dTDP-L-Rha biosynthesis, Glc-1P => dTDP-L-Rha (module M00793, complete in this genome)
1) D-Glucose 1-phosphate <=> dTDP-glucose. dTTP + D-Glucose 1-phosphate <=> Diphosphate + dTDP-glucose (R02328, EC 2.7.7.24). Catalysed by glucose-1-phosphate thymidylyltransferase: rfbA (H7846_02190).
2) dTDP-glucose <=> dTDP-4-oxo-6-deoxy-D-glucose. dTDP-glucose <=> dTDP-4-oxo-6-deoxy-D-glucose + H2O (R06513, EC 4.2.1.46). Catalysed by dTDP-glucose 4,6-dehydratase: rfbB (H7846_02185), H7846_10605.
3) dTDP-4-oxo-6-deoxy-D-glucose <=> dTDP-4-dehydro-beta-L-rhamnose (R06514, EC 5.1.3.13). Catalysed by dTDP-4-dehydrorhamnose 3,5-epimerase: rfbC (H7846_02210).
4) dTDP-4-dehydro-beta-L-rhamnose <=> dTDP-L-rhamnose. dTDP-L-rhamnose + NADP+ <=> dTDP-4-dehydro-beta-L-rhamnose + NADPH + H+ (R02777, EC 1.1.1.133). Catalysed by dTDP-4-dehydrorhamnose reductase: rfbD (H7846_02195).

Riboflavin biosynthesis, plants and bacteria, GTP => riboflavin/FMN/FAD (module M00125, partly present)
1) GTP <=> 2,5-Diamino-6-(5-phospho-D-ribosylamino)pyrimidin-4(3H)-one. GTP + 4 H2O <=> Formate + 2,5-Diamino-6-(5-phospho-D-ribosylamino)pyrimidin-4(3H)-one + 2 Orthophosphate (R00425, EC 3.5.4.25). Catalysed by GTP cyclohydrolase II: ribA (H7846_07695); 3,4-dihydroxy 2-butanone 4-phosphate synthase / GTP cyclohydrolase II: ribB (H7846_07935).
2) 2,5-Diamino-6-(5-phospho-D-ribosylamino)pyrimidin-4(3H)-one <=> 5-Amino-6-(5'-phosphoribosylamino)uracil. 2,5-Diamino-6-(5-phospho-D-ribosylamino)pyrimidin-4(3H)-one + H2O <=> 5-Amino-6-(5'-phosphoribosylamino)uracil + Ammonia (R03459, EC 3.5.4.26). Catalysed by diaminohydroxyphosphoribosylaminopyrimidine deaminase / 5-amino-6-(5-phosphoribosylamino)uracil reductase: ribD (H7846_15365).
3) 5-Amino-6-(5'-phosphoribosylamino)uracil <=> 5-Amino-6-(5'-phospho-D-ribitylamino)uracil. 5-Amino-6-(5'-phospho-D-ribitylamino)uracil + NADP+ <=> 5-Amino-6-(5'-phosphoribosylamino)uracil + NADPH + H+ (R03458, EC 1.1.1.193). Catalysed by diaminohydroxyphosphoribosylaminopyrimidine deaminase / 5-amino-6-(5-phosphoribosylamino)uracil reductase: ribD.
4) 5-Amino-6-(5'-phospho-D-ribitylamino)uracil <=> 5-Amino-6-(1-D-ribitylamino)uracil. Reaction R07280. No gene is listed for this step.
5) New starting compound: D-Ribulose 5-phosphate <=> L-3,4-Dihydroxybutan-2-one 4-phosphate. D-Ribulose 5-phosphate <=> L-3,4-Dihydroxybutan-2-one 4-phosphate + Formate (R07281, EC 4.1.99.12). Catalysed by 3,4-dihydroxy 2-butanone 4-phosphate synthase / GTP cyclohydrolase II: ribB.
6) 5-Amino-6-(1-D-ribitylamino)uracil + L-3,4-Dihydroxybutan-2-one 4-phosphate <=> 6,7-Dimethyl-8-(D-ribityl)lumazine. 5-Amino-6-(1-D-ribitylamino)uracil + L-3,4-Dihydroxybutan-2-one 4-phosphate <=> 6,7-Dimethyl-8-(D-ribityl)lumazine + 2 H2O + Orthophosphate (R04457, EC 2.5.1.78). Catalysed by 6,7-dimethyl-8-ribityllumazine synthase: H7846_14990.
7) 6,7-Dimethyl-8-(D-ribityl)lumazine <=> Riboflavin. 2 6,7-Dimethyl-8-(D-ribityl)lumazine <=> Riboflavin + 5-Amino-6-(1-D-ribitylamino)uracil (R00066, EC 2.5.1.9). Catalysed by riboflavin synthase: H7846_15370.
8) Riboflavin <=> FMN. ATP + Riboflavin <=> ADP + FMN (R00549, EC 2.7.1.26). Catalysed by riboflavin kinase / FMN adenylyltransferase: ribF (H7846_04655).
9) FMN <=> FAD. ATP + FMN <=> Diphosphate + FAD (R00161, EC 2.7.7.2). Catalysed by riboflavin kinase / FMN adenylyltransferase: ribF.

Histidine biosynthesis, PRPP => histidine (module M00026, partly present)
1) 5-Phospho-alpha-D-ribose 1-diphosphate <=> 1-(5-Phospho-D-ribosyl)-ATP. 1-(5-Phospho-D-ribosyl)-ATP + Diphosphate <=> ATP + 5-Phospho-alpha-D-ribose 1-diphosphate (R01071, EC 2.4.2.17). Catalysed by ATP phosphoribosyltransferase: H7846_05660.
2) 1-(5-Phospho-D-ribosyl)-ATP <=> Phosphoribosyl-AMP. Reaction R04035. No gene is listed for this step.
3) Phosphoribosyl-AMP <=> 5-(5-Phospho-D-ribosylaminoformimino)-1-(5-phosphoribosyl)-imidazole-4-carboxamide. Phosphoribosyl-AMP + H2O <=> 5-(5-Phospho-D-ribosylaminoformimino)-1-(5-phosphoribosyl)-imidazole-4-carboxamide (R04037, EC 3.5.4.19). Catalysed by phosphoribosyl-AMP cyclohydrolase: hisI (H7846_05665).
4) 5-(5-Phospho-D-ribosylaminoformimino)-1-(5-phosphoribosyl)-imidazole-4-carboxamide <=> N-(5'-Phospho-D-1'-ribulosylformimino)-5-amino-1-(5''-phospho-D-ribosyl)-4-imidazolecarboxamide (R04640, EC 5.3.1.16). Catalysed by phosphoribosylformimino-5-aminoimidazole carboxamide ribotide isomerase: H7846_05625.
5) N-(5'-Phospho-D-1'-ribulosylformimino)-5-amino-1-(5''-phospho-D-ribosyl)-4-imidazolecarboxamide <=> D-erythro-1-(Imidazol-4-yl)glycerol 3-phosphate. N-(5'-Phospho-D-1'-ribulosylformimino)-5-amino-1-(5''-phospho-D-ribosyl)-4-imidazolecarboxamide + L-Glutamine <=> D-erythro-1-(Imidazol-4-yl)glycerol 3-phosphate + 1-(5'-Phosphoribosyl)-5-amino-4-imidazolecarboxamide + L-Glutamate (R04558, EC 4.3.2.10). Catalysed by imidazole glycerol-phosphate synthase subunit HisF: hisF (H7846_05630); imidazole glycerol-phosphate synthase subunit HisH: hisH (H7846_05640).
6) D-erythro-1-(Imidazol-4-yl)glycerol 3-phosphate <=> 3-(Imidazol-4-yl)-2-oxopropyl phosphate. D-erythro-1-(Imidazol-4-yl)glycerol 3-phosphate <=> 3-(Imidazol-4-yl)-2-oxopropyl phosphate + H2O (R03457, EC 4.2.1.19). Catalysed by imidazoleglycerol-phosphate dehydratase: hisB (H7846_05645).
7) 3-(Imidazol-4-yl)-2-oxopropyl phosphate <=> L-Histidinol phosphate. L-Histidinol phosphate + 2-Oxoglutarate <=> 3-(Imidazol-4-yl)-2-oxopropyl phosphate + L-Glutamate (R03243, EC 2.6.1.9). Catalysed by histidinol-phosphate aminotransferase: hisC (H7846_05650).
8) L-Histidinol phosphate <=> L-Histidinol. Reaction R03013. No gene is listed for this step.
9) L-Histidinol <=> L-Histidinal. L-Histidinol + NAD+ <=> L-Histidinal + NADH + H+ (R03012, EC 1.1.1.23). Catalysed by histidinol dehydrogenase: hisD (H7846_05655).
10) L-Histidinal <=> L-Histidine. L-Histidinal + H2O + NAD+ <=> L-Histidine + NADH + H+ (R01163, EC 1.1.1.23). Catalysed by histidinol dehydrogenase: hisD.

Lysine biosynthesis, DAP aminotransferase pathway, aspartate => lysine (module M00527, partly present)
1) L-Aspartate <=> 4-Phospho-L-aspartate. ATP + L-Aspartate <=> ADP + 4-Phospho-L-aspartate (R00480, EC 2.7.2.4). Catalysed by aspartate kinase: lysC (H7846_16460).
2) 4-Phospho-L-aspartate <=> L-Aspartate 4-semialdehyde. L-Aspartate 4-semialdehyde + Orthophosphate + NADP+ <=> 4-Phospho-L-aspartate + NADPH + H+ (R02291, EC 1.2.1.11). Catalysed by aspartate-semialdehyde dehydrogenase: asd (H7846_16455).
3) L-Aspartate 4-semialdehyde <=> (2S,4S)-4-Hydroxy-2,3,4,5-tetrahydrodipicolinate. L-Aspartate 4-semialdehyde + Pyruvate <=> (2S,4S)-4-Hydroxy-2,3,4,5-tetrahydrodipicolinate + H2O (R10147, EC 4.3.3.7). Catalysed by 4-hydroxy-tetrahydrodipicolinate synthase: H7846_16475.
4) (2S,4S)-4-Hydroxy-2,3,4,5-tetrahydrodipicolinate <=> 2,3,4,5-Tetrahydrodipicolinate. 2,3,4,5-Tetrahydrodipicolinate + NAD+ + H2O <=> (2S,4S)-4-Hydroxy-2,3,4,5-tetrahydrodipicolinate + NADH + H+ (R04198, EC 1.17.1.8). Catalysed by 4-hydroxy-tetrahydrodipicolinate reductase: dapB (H7846_16465). Alternatively: 2,3,4,5-Tetrahydrodipicolinate + NADP+ + H2O <=> (2S,4S)-4-Hydroxy-2,3,4,5-tetrahydrodipicolinate + NADPH + H+ (R04199, EC 1.17.1.8). Catalysed by 4-hydroxy-tetrahydrodipicolinate reductase: dapB.
5) 2,3,4,5-Tetrahydrodipicolinate <=> LL-2,6-Diaminoheptanedioate. Reaction R07613. No gene is listed for this step.
6) LL-2,6-Diaminoheptanedioate <=> meso-2,6-Diaminoheptanedioate (R02735, EC 5.1.1.7). Catalysed by diaminopimelate epimerase: dapF (H7846_04700).
7) meso-2,6-Diaminoheptanedioate <=> L-Lysine. meso-2,6-Diaminoheptanedioate <=> L-Lysine + CO2 (R00451, EC 4.1.1.20). Catalysed by diaminopimelate decarboxylase: lysA (H7846_10135).

C5 isoprenoid biosynthesis, non-mevalonate pathway (module M00096, partly present)
1) D-Glyceraldehyde 3-phosphate + Pyruvate <=> 1-Deoxy-D-xylulose 5-phosphate. Pyruvate + D-Glyceraldehyde 3-phosphate <=> 1-Deoxy-D-xylulose 5-phosphate + CO2 (R05636, EC 2.2.1.7). Catalysed by 1-deoxy-D-xylulose-5-phosphate synthase: H7846_06045.
2) 1-Deoxy-D-xylulose 5-phosphate <=> 2-C-Methyl-D-erythritol 4-phosphate. 2-C-Methyl-D-erythritol 4-phosphate + NADP+ <=> 1-Deoxy-D-xylulose 5-phosphate + NADPH + H+ (R05688, EC 1.1.1.267). Catalysed by 1-deoxy-D-xylulose-5-phosphate reductoisomerase: H7846_06370.
3) 2-C-Methyl-D-erythritol 4-phosphate <=> 4-(Cytidine 5'-diphospho)-2-C-methyl-D-erythritol. 2-C-Methyl-D-erythritol 4-phosphate + CTP <=> 4-(Cytidine 5'-diphospho)-2-C-methyl-D-erythritol + Diphosphate (R05633, EC 2.7.7.60). Catalysed by 2-C-methyl-D-erythritol 4-phosphate cytidylyltransferase: ispD (H7846_06800).
4) 4-(Cytidine 5'-diphospho)-2-C-methyl-D-erythritol <=> 2-Phospho-4-(cytidine 5'-diphospho)-2-C-methyl-D-erythritol. Reaction R05634. No gene is listed for this step.
5) 2-Phospho-4-(cytidine 5'-diphospho)-2-C-methyl-D-erythritol <=> 2-C-Methyl-D-erythritol 2,4-cyclodiphosphate. 2-Phospho-4-(cytidine 5'-diphospho)-2-C-methyl-D-erythritol <=> 2-C-Methyl-D-erythritol 2,4-cyclodiphosphate + CMP (R05637, EC 4.6.1.12). Catalysed by 2-C-methyl-D-erythritol 2,4-cyclodiphosphate synthase: ispF (H7846_06805).
6) 2-C-Methyl-D-erythritol 2,4-cyclodiphosphate <=> 1-Hydroxy-2-methyl-2-butenyl 4-diphosphate. 2-C-Methyl-D-erythritol 2,4-cyclodiphosphate + 2 Reduced ferredoxin <=> 1-Hydroxy-2-methyl-2-butenyl 4-diphosphate + H2O + 2 Oxidized ferredoxin (R08689, EC 1.17.7.1). Catalysed by (E)-4-hydroxy-3-methylbut-2-enyl-diphosphate synthase: ispG (H7846_08030). Alternatively: 1-Hydroxy-2-methyl-2-butenyl 4-diphosphate + H2O + Oxidized flavodoxin <=> 2-C-Methyl-D-erythritol 2,4-cyclodiphosphate + Reduced flavodoxin (R10859, EC 1.17.7.3). Catalysed by (E)-4-hydroxy-3-methylbut-2-enyl-diphosphate synthase: ispG.
7) 1-Hydroxy-2-methyl-2-butenyl 4-diphosphate <=> Isopentenyl diphosphate. 1-Hydroxy-2-methyl-2-butenyl 4-diphosphate + 2 Reduced ferredoxin + 2 H+ <=> Isopentenyl diphosphate + 2 Oxidized ferredoxin + H2O (R05884, EC 1.17.7.4). Catalysed by 4-hydroxy-3-methylbut-2-en-1-yl diphosphate reductase: H7846_10390.
8) Isopentenyl diphosphate <=> Dimethylallyl diphosphate. Reaction R01123. No gene is listed for this step.

Tryptophan biosynthesis, chorismate => tryptophan (module M00023, partly present)
1) Chorismate <=> Anthranilate. Chorismate + Ammonia <=> Anthranilate + Pyruvate + H2O (R00985, EC 4.1.3.27). Catalysed by anthranilate synthase component I: trpE (H7846_16630). Alternatively: Chorismate + L-Glutamine <=> Anthranilate + Pyruvate + L-Glutamate (R00986, EC 4.1.3.27). Catalysed by anthranilate synthase component I: trpE.
2) Anthranilate <=> N-(5-Phospho-D-ribosyl)anthranilate. N-(5-Phospho-D-ribosyl)anthranilate + Diphosphate <=> Anthranilate + 5-Phospho-alpha-D-ribose 1-diphosphate (R01073, EC 2.4.2.18). Catalysed by anthranilate phosphoribosyltransferase: trpD (H7846_03870).
3) N-(5-Phospho-D-ribosyl)anthranilate <=> 1-(2-Carboxyphenylamino)-1-deoxy-D-ribulose 5-phosphate (R03509, EC 5.3.1.24). Catalysed by phosphoribosylanthranilate isomerase: H7846_04360.
4) 1-(2-Carboxyphenylamino)-1-deoxy-D-ribulose 5-phosphate <=> Indoleglycerol phosphate. 1-(2-Carboxyphenylamino)-1-deoxy-D-ribulose 5-phosphate <=> Indoleglycerol phosphate + CO2 + H2O (R03508, EC 4.1.1.48). Catalysed by indole-3-glycerol phosphate synthase: trpC (H7846_04355).
5) Indoleglycerol phosphate <=> L-Tryptophan. L-Serine + Indoleglycerol phosphate <=> L-Tryptophan + D-Glyceraldehyde 3-phosphate + H2O (R02722, EC 4.2.1.20). Catalysed by tryptophan synthase alpha chain: H7846_17470; tryptophan synthase beta chain: trpB (H7846_17465).

Heme biosynthesis, plants and bacteria, glutamate => heme (module M00121, partly present)
1) L-Glutamate <=> L-Glutamyl-tRNA(Glu). tRNA(Glu) + L-Glutamate + ATP <=> L-Glutamyl-tRNA(Glu) + Diphosphate + AMP (R05578, EC 6.1.1.17). Catalysed by glutamyl-tRNA synthetase: gluQRS (H7846_00450), H7846_11305.
2) L-Glutamyl-tRNA(Glu) <=> (S)-4-Amino-5-oxopentanoate. L-Glutamyl-tRNA(Glu) + NADPH + H+ <=> (S)-4-Amino-5-oxopentanoate + tRNA(Glu) + NADP+ (R04109, EC 1.2.1.70). Catalysed by glutamyl-tRNA reductase: H7846_10020.
3) (S)-4-Amino-5-oxopentanoate <=> 5-Aminolevulinate. 5-Aminolevulinate <=> (S)-4-Amino-5-oxopentanoate (R02272, EC 5.4.3.8). Catalysed by glutamate-1-semialdehyde 2,1-aminomutase: hemL (H7846_00180).
4) 5-Aminolevulinate <=> Porphobilinogen. 2 5-Aminolevulinate <=> Porphobilinogen + 2 H2O (R00036, EC 4.2.1.24). Catalysed by porphobilinogen synthase: hemB (H7846_01510).
5) Porphobilinogen <=> Hydroxymethylbilane. 4 Porphobilinogen + H2O <=> Hydroxymethylbilane + 4 Ammonia (R00084, EC 2.5.1.61). Catalysed by hydroxymethylbilane synthase: hemC (H7846_10030).
6) Hydroxymethylbilane <=> Uroporphyrinogen III. Reaction R03165. No gene is listed for this step.
7) Uroporphyrinogen III <=> Coproporphyrinogen III. Uroporphyrinogen III <=> Coproporphyrinogen III + 4 CO2 (R03197, EC 4.1.1.37). Catalysed by uroporphyrinogen decarboxylase: hemE (H7846_04025).
8) Coproporphyrinogen III <=> Protoporphyrinogen IX. Reaction R03220 or R06895. No gene is listed for this step.
9) Protoporphyrinogen IX => Protoporphyrin. Reaction R03222 or R09489 or R12605. No gene is listed for this step.
10) Protoporphyrin <=> Heme. Reaction R00310. No gene is listed for this step.

Siroheme biosynthesis, glutamyl-tRNA => siroheme (module M00846, partly present)
1) L-Glutamyl-tRNA(Glu) <=> (S)-4-Amino-5-oxopentanoate. Reaction R04109 (H7846_10020), as in step 2 of module M00121.
2) (S)-4-Amino-5-oxopentanoate <=> 5-Aminolevulinate. Reaction R02272 (hemL), as in step 3 of module M00121.
3) 5-Aminolevulinate <=> Porphobilinogen. Reaction R00036 (hemB), as in step 4 of module M00121.
4) Porphobilinogen <=> Hydroxymethylbilane. Reaction R00084 (hemC), as in step 5 of module M00121.
5) Hydroxymethylbilane <=> Uroporphyrinogen III. Reaction R03165. No gene is listed for this step.
6) Uroporphyrinogen III <=> Precorrin 2. 2 S-Adenosyl-L-methionine + Uroporphyrinogen III <=> 2 S-Adenosyl-L-homocysteine + Precorrin 2 (R03194, EC 2.1.1.107). Catalysed by uroporphyrin-III C-methyltransferase: cobA (H7846_08905).
7) Precorrin 2 <=> Sirohydrochlorin. Precorrin 2 + NAD+ <=> Sirohydrochlorin + NADH + H+ (R03947, EC 1.3.1.76). Catalysed by precorrin-2 dehydrogenase: H7846_08910.
8) Sirohydrochlorin <=> Siroheme. Reaction R02864. No gene is listed for this step.

Threonine biosynthesis, aspartate => homoserine => threonine (module M00018, partly present)
1) L-Aspartate <=> 4-Phospho-L-aspartate. Reaction R00480 (lysC), as in step 1 of module M00527.
2) 4-Phospho-L-aspartate <=> L-Aspartate 4-semialdehyde. Reaction R02291 (asd), as in step 2 of module M00527.
3) L-Aspartate 4-semialdehyde <=> L-Homoserine. L-Homoserine + NAD+ <=> L-Aspartate 4-semialdehyde + NADH + H+ (R01773, EC 1.1.1.3). Catalysed by homoserine dehydrogenase: H7846_14435. Alternatively: L-Homoserine + NADP+ <=> L-Aspartate 4-semialdehyde + NADPH + H+ (R01775, EC 1.1.1.3). Catalysed by homoserine dehydrogenase: H7846_14435.
4) L-Homoserine <=> O-Phospho-L-homoserine. Reaction R01771. No gene is listed for this step.
5) O-Phospho-L-homoserine <=> L-Threonine. O-Phospho-L-homoserine + H2O <=> L-Threonine + Orthophosphate (R01466, EC 4.2.3.1). Catalysed by threonine synthase: thrC (H7846_08425), H7846_09895, H7846_16420.

Trehalose biosynthesis, D-glucose-1P => trehalose (module M00565, partly present)
1) D-Glucose 1-phosphate <=> ADP-glucose. ATP + D-Glucose 1-phosphate <=> Diphosphate + ADP-glucose (R00948, EC 2.7.7.27). Catalysed by glucose-1-phosphate adenylyltransferase: glgC (H7846_15885).
2) ADP-glucose <=> Amylose. ADP-glucose + Amylose <=> ADP + Amylose (R02421, EC 2.4.1.21). Catalysed by starch synthase: glgA (H7846_11700).
3) Amylose <=> Starch (R02110, EC 2.4.1.18). Catalysed by 1,4-alpha-glucan branching enzyme: H7846_14485.
4) Starch <=> Maltodextrin. Reaction R11261. No gene is listed for this step.
5) Maltodextrin <=> 1-alpha-D-[(1->4)-alpha-D-Glucosyl](n-1)-alpha-D-glucopyranoside (R01824, EC 5.4.99.15). Catalysed by (1->4)-alpha-D-glucan 1-alpha-D-glucosylmutase: treY (H7846_04820).
6) 1-alpha-D-[(1->4)-alpha-D-Glucosyl](n-1)-alpha-D-glucopyranoside <=> alpha,alpha-Trehalose. 1-alpha-D-[(1->4)-alpha-D-Glucosyl](n-1)-alpha-D-glucopyranoside + H2O <=> alpha,alpha-Trehalose + Maltodextrin (R11256, EC 3.2.1.141). Catalysed by maltooligosyltrehalose trehalohydrolase: treZ (H7846_04825).

Shikimate pathway, phosphoenolpyruvate + erythrose-4P => chorismate (module M00022, partly present)
1) Phosphoenolpyruvate + D-Erythrose 4-phosphate <=> 2-Dehydro-3-deoxy-D-arabino-heptonate 7-phosphate. Phosphoenolpyruvate + D-Erythrose 4-phosphate + H2O <=> 2-Dehydro-3-deoxy-D-arabino-heptonate 7-phosphate + Orthophosphate (R01826, EC 2.5.1.54). Catalysed by 3-deoxy-7-phosphoheptulonate synthase: H7846_00955; 3-deoxy-7-phosphoheptulonate synthase: aroF (H7846_17480).
2) 2-Dehydro-3-deoxy-D-arabino-heptonate 7-phosphate <=> 3-Dehydroquinate. 2-Dehydro-3-deoxy-D-arabino-heptonate 7-phosphate <=> 3-Dehydroquinate + Orthophosphate (R03083, EC 4.2.3.4). Catalysed by 3-dehydroquinate synthase: aroB (H7846_07145).
3) 3-Dehydroquinate <=> 3-Dehydroshikimate. Reaction R03084. No gene is listed for this step.
4) 3-Dehydroshikimate <=> Shikimate. Reaction R02413. No gene is listed for this step.
5) Shikimate <=> Shikimate 3-phosphate. Reaction R02412. No gene is listed for this step.
6) Shikimate 3-phosphate <=> 5-O-(1-Carboxyvinyl)-3-phosphoshikimate. Phosphoenolpyruvate + Shikimate 3-phosphate <=> Orthophosphate + 5-O-(1-Carboxyvinyl)-3-phosphoshikimate (R03460, EC 2.5.1.19). Catalysed by 3-phosphoshikimate 1-carboxyvinyltransferase: aroA (H7846_09665).
7) 5-O-(1-Carboxyvinyl)-3-phosphoshikimate <=> Chorismate. 5-O-(1-Carboxyvinyl)-3-phosphoshikimate <=> Chorismate + Orthophosphate (R01714, EC 4.2.3.5). Catalysed by chorismate synthase: aroC (H7846_07100).

Glyoxylate cycle (module M00012, partly present)
1) Acetyl-CoA + Oxaloacetate <=> Citrate. Citrate + CoA <=> Acetyl-CoA + H2O + Oxaloacetate (R00351, EC 2.3.3.5). Catalysed by 2-methylcitrate synthase: H7846_04895.
2) Citrate <=> cis-Aconitate. Citrate <=> cis-Aconitate + H2O (R01325, EC 4.2.1.3). Catalysed by aconitate hydratase A / 2-methylisocitrate dehydratase: acnA (H7846_17560).
3) cis-Aconitate <=> Isocitrate. Isocitrate <=> cis-Aconitate + H2O (R01900, EC 4.2.1.3). Catalysed by aconitate hydratase A / 2-methylisocitrate dehydratase: acnA.
4) Isocitrate <=> Glyoxylate. Reaction R00479. No gene is listed for this step.
5) Acetyl-CoA + Glyoxylate => (S)-Malate. Reaction R00472 or R00473 then R10612. No gene is listed for this step.
6) (S)-Malate <=> Oxaloacetate. (S)-Malate + NAD+ <=> Oxaloacetate + NADH + H+ (R00342, EC 1.1.1.37). Catalysed by malate dehydrogenase: mdh (H7846_08525).

Phenylalanine biosynthesis, chorismate => phenylpyruvate => phenylalanine (module M00024, partly present)
1) Chorismate <=> Prephenate (R01715, EC 5.4.99.5). Catalysed by chorismate mutase: pheA (H7846_17475).
2) Prephenate <=> Phenylpyruvate. Prephenate <=> Phenylpyruvate + H2O + CO2 (R01373, EC 4.2.1.51). Catalysed by prephenate dehydratase: H7846_07280.
3) Phenylpyruvate <=> L-Phenylalanine. L-Phenylalanine + 2-Oxoglutarate <=> Phenylpyruvate + L-Glutamate (R00694, EC 2.6.1.1, 2.6.1.9). Catalysed by aspartate aminotransferase: H7846_04615; histidinol-phosphate aminotransferase: hisC.

C10-C20 isoprenoid biosynthesis, bacteria (module M00364, partly present)
1) Dimethylallyl diphosphate + Isopentenyl diphosphate <=> Geranyl diphosphate. Dimethylallyl diphosphate + Isopentenyl diphosphate <=> Diphosphate + Geranyl diphosphate (R01658, EC 2.5.1.1). Catalysed by geranylgeranyl diphosphate synthase, type II: H7846_06330.
2) Geranyl diphosphate + Isopentenyl diphosphate <=> trans,trans-Farnesyl diphosphate. Geranyl diphosphate + Isopentenyl diphosphate <=> Diphosphate + trans,trans-Farnesyl diphosphate (R02003, EC 2.5.1.10). Catalysed by geranylgeranyl diphosphate synthase, type II: H7846_06330.
3) trans,trans-Farnesyl diphosphate + Isopentenyl diphosphate <=> Geranylgeranyl diphosphate. trans,trans-Farnesyl diphosphate + Isopentenyl diphosphate <=> Diphosphate + Geranylgeranyl diphosphate (R02061, EC 2.5.1.29). Catalysed by geranylgeranyl diphosphate synthase, type II: H7846_06330.

Further reactions
  3-Oxo-OPC8-CoA <=> OPC6-CoA. OPC6-CoA + Acetyl-CoA <=> CoA + 3-Oxo-OPC8-CoA (R07891, EC 2.3.1.16). Catalysed by acetyl-CoA acyltransferase: H7846_08340.
  3-Oxo-OPC6-CoA <=> OPC4-CoA. OPC4-CoA + Acetyl-CoA <=> CoA + 3-Oxo-OPC6-CoA (R07895, EC 2.3.1.16). Catalysed by acetyl-CoA acyltransferase: H7846_08340.
  3-Oxo-OPC4-CoA <=> (+)-7-Isojasmonic acid CoA. (+)-7-Isojasmonic acid CoA + Acetyl-CoA <=> CoA + 3-Oxo-OPC4-CoA (R07899, EC 2.3.1.16). Catalysed by acetyl-CoA acyltransferase: H7846_08340.
  Acetyl-CoA <=> Acetoacetyl-CoA. 2 Acetyl-CoA <=> CoA + Acetoacetyl-CoA (R00238, EC 2.3.1.16, 2.3.1.9). Catalysed by acetyl-CoA C-acetyltransferase: H7846_04910; acetyl-CoA acyltransferase: H7846_08340.
  trans-Anhydromevalonate 5-phosphate <=> Isopentenyl phosphate. trans-Anhydromevalonate 5-phosphate <=> Isopentenyl phosphate + CO2 (R12895, EC 4.1.1.126). Catalysed by flavin prenyltransferase: H7846_07655.
  (5S,6S)-6-Amino-5-hydroxycyclohexa-1,3-diene-1-carboxylate <=> (1R,6S)-6-Amino-5-oxocyclohex-2-ene-1-carboxylate (R09707, EC 5.3.3.17). Catalysed by trans-2,3-dihydro-3-hydroxyanthranilate isomerase: H7846_15465.
  (1R,6R)-6-Hydroxy-2-succinylcyclohexa-2,4-diene-1-carboxylate <=> 2-Succinylbenzoate. 2-Succinylbenzoate + H2O <=> (1R,6R)-6-Hydroxy-2-succinylcyclohexa-2,4-diene-1-carboxylate (R04031, EC 4.2.1.113). Catalysed by o-succinylbenzoate synthase: menC (H7846_07360).
  2-Phosphoglycolate <=> Glycolate. 2-Phosphoglycolate + H2O <=> Glycolate + Orthophosphate (R01334, EC 3.1.3.18). Catalysed by phosphoglycolate phosphatase: H7846_09050.
  Hydrogen peroxide <=> Oxygen. 2 Hydrogen peroxide <=> Oxygen + 2 H2O (R00009, EC 1.11.1.6). Catalysed by catalase: H7846_06950.
  Glycine <=> L-Serine. 5,10-Methylenetetrahydrofolate + Glycine + H2O <=> Tetrahydrofolate + L-Serine (R00945, EC 2.1.2.1). Catalysed by glycine hydroxymethyltransferase: H7846_01790.
  Hydroxypyruvate <=> D-Glycerate. D-Glycerate + NAD+ <=> Hydroxypyruvate + NADH + H+ (R01388, EC 1.1.1.29). Catalysed by glycerate dehydrogenase: H7846_03280.
  Glycine <=> Ammonia. Glycine + Tetrahydrofolate + NAD+ <=> 5,10-Methylenetetrahydrofolate + Ammonia + CO2 + NADH + H+ (R01221, EC 1.4.1.27). Catalysed by glycine cleavage system P protein (glycine dehydrogenase) subunit 1: gcvPA (H7846_15935); glycine cleavage system P protein (glycine dehydrogenase) subunit 2: gcvPB (H7846_15945); dihydrolipoyl dehydrogenase: lpdA (H7846_01285); glycine cleavage system T protein (aminomethyltransferase): gcvT (H7846_15920); glycine cleavage system H protein: gcvH (H7846_15930).
  Demethylmenaquinol <=> Menaquinol. Demethylmenaquinol + S-Adenosyl-L-methionine <=> Menaquinol + S-Adenosyl-L-homocysteine (R09736, EC 2.1.1.163). Catalysed by demethylmenaquinone methyltransferase / 2-methoxy-6-polyprenyl-1,4-benzoquinol methylase: ubiE (H7846_07140).
  4-Hydroxybenzoate + all-trans-Polyprenyl diphosphate <=> 4-Hydroxy-3-polyprenylbenzoate. all-trans-Polyprenyl diphosphate + 4-Hydroxybenzoate <=> 4-Hydroxy-3-polyprenylbenzoate + Diphosphate (R05000, EC 2.5.1.39). Catalysed by 4-hydroxybenzoate polyprenyltransferase: H7846_07270.
  4-Hydroxy-3-polyprenylbenzoate <=> 2-Polyprenylphenol. 2-Polyprenylphenol + CO2 <=> 4-Hydroxy-3-polyprenylbenzoate (R04985, EC 4.1.1.98). Catalysed by 4-hydroxy-3-polyprenylbenzoate decarboxylase: H7846_10535; flavin prenyltransferase: H7846_07655.
  2-Methoxy-6-all-trans-polyprenyl-1,4-benzoquinol <=> 5-Methoxy-2-methyl-3-(all-trans-polyprenyl)benzene-1,4-diol. S-Adenosyl-L-methionine + 2-Methoxy-6-all-trans-polyprenyl-1,4-benzoquinol <=> S-Adenosyl-L-homocysteine + 5-Methoxy-2-methyl-3-(all-trans-polyprenyl)benzene-1,4-diol (R09737, EC 2.1.1.201). Catalysed by demethylmenaquinone methyltransferase / 2-methoxy-6-polyprenyl-1,4-benzoquinol methylase: ubiE.
  D-Fructose 6-phosphate <=> D-Mannose 6-phosphate. D-Mannose 6-phosphate <=> D-Fructose 6-phosphate (R00772, EC 5.3.1.8). Catalysed by mannose-6-phosphate isomerase: H7846_07740.
  D-Mannose 1-phosphate <=> GDP-mannose. GTP + D-Mannose 1-phosphate <=> Diphosphate + GDP-mannose (R00885, EC 2.7.7.13). Catalysed by mannose-1-phosphate guanylyltransferase: H7846_04620.
  Anthraniloyl-CoA <=> 2-Methylquinolin-4-ol. Anthraniloyl-CoA + 2 Malonyl-CoA <=> 2-Methylquinolin-4-ol + 3 CO2 + 3 CoA (R12049, EC 2.3.1.-). Catalysed by acyl carrier protein: H7846_00020, H7846_16185, H7846_16785.
  Indoleglycerol phosphate <=> Indole. Indoleglycerol phosphate <=> Indole + D-Glyceraldehyde 3-phosphate (R02340, EC 4.2.1.20). Catalysed by tryptophan synthase alpha chain: H7846_17470; tryptophan synthase beta chain: trpB.
  L-Methionine <=> S-Adenosyl-L-methionine. Orthophosphate + Diphosphate + S-Adenosyl-L-methionine <=> ATP + L-Methionine + H2O (R00177, EC 2.5.1.6). Catalysed by S-adenosylmethionine synthetase: H7846_05700.
  L-Tryptophan <=> Tryptamine. L-Tryptophan <=> Tryptamine + CO2 (R00685, EC 4.1.1.105, 4.1.1.28). Catalysed by aromatic-L-amino-acid/L-tryptophan decarboxylase: H7846_15225.
  2-Dehydropantoate <=> (R)-Pantoate. (R)-Pantoate + NADP+ <=> 2-Dehydropantoate + NADPH + H+ (R02472, EC 1.1.1.169). Catalysed by 2-dehydropantoate 2-reductase: H7846_01295.
  L-Arogenate <=> L-Phenylalanine. L-Arogenate <=> L-Phenylalanine + H2O + CO2 (R00691, EC 4.2.1.51). Catalysed by prephenate dehydratase: H7846_07280.
  O-Acetyl-L-serine + Hydrogen sulfide <=> L-Cysteine. O-Acetyl-L-serine + Hydrogen sulfide <=> L-Cysteine + Acetate (R00897, EC 2.5.1.47). Catalysed by cysteine synthase: H7846_02075.
  L-Histidine => Hercynine. L-Histidine + 3 S-Adenosyl-L-methionine + H+ <=> Hercynine + 3 S-Adenosyl-L-homocysteine (R01169, EC 2.1.1.44). Catalysed by L-histidine Nalpha-methyltransferase: egtD (H7846_05980).
  trans,trans-Farnesyl diphosphate <=> di-trans,poly-cis-Undecaprenyl diphosphate. trans,trans-Farnesyl diphosphate + 8 Isopentenyl diphosphate <=> di-trans,poly-cis-Undecaprenyl diphosphate + 8 Diphosphate (R06447, EC 2.5.1.31). Catalysed by undecaprenyl diphosphate synthase: H7846_06395.
  trans,trans-Farnesyl diphosphate <=> all-trans-Octaprenyl diphosphate. trans,trans-Farnesyl diphosphate + 5 Isopentenyl diphosphate <=> all-trans-Octaprenyl diphosphate + 5 Diphosphate (R09248, EC 2.5.1.90). Catalysed by octaprenyl-diphosphate synthase: H7846_07555.
  Acyl-carrier protein + Malonyl-CoA <=> Malonyl-[acyl-carrier protein]. Malonyl-CoA + Acyl-carrier protein <=> CoA + Malonyl-[acyl-carrier protein] (R01626, EC 2.3.1.39). Catalysed by [acyl-carrier-protein] S-malonyltransferase: fabD (H7846_00095).
  Acetyl-CoA <=> Malonyl-CoA. ATP + Acetyl-CoA + HCO3- <=> ADP + Orthophosphate + Malonyl-CoA (R00742, EC 6.4.1.2). Catalysed by acetyl-CoA carboxylase, biotin carboxylase subunit: accC (H7846_00355), accC (H7846_10940); acetyl-CoA carboxylase carboxyl transferase subunit alpha: H7846_10325; acetyl-CoA carboxylase carboxyl transferase subunit beta: H7846_01780; acetyl-CoA carboxylase biotin carboxyl carrier protein: accB (H7846_10945).
  Acetate <=> Acetyl-CoA. ATP + Acetate + CoA <=> AMP + Diphosphate + Acetyl-CoA (R00235, EC 6.2.1.1). Catalysed by acetyl-CoA synthetase: acs (H7846_15090).
  Propanoyl-CoA + Acetyl-CoA <=> 2-Methylacetoacetyl-CoA. Propanoyl-CoA + Acetyl-CoA <=> CoA + 2-Methylacetoacetyl-CoA (R00927, EC 2.3.1.16). Catalysed by acetyl-CoA acyltransferase: H7846_08340.
